# Asparagine Biosynthesis (SMP0644410)

Organism: Klebsiella pneumoniae BIDMC 31
Category: Metabolite Pathway / Metabolic
Propagated by homology from SMP0000833

## Description
Asparagine is an amino acid used in protein synthesis, specifically the biosynthesis of glycoproteins. In E.coli, L-asparagine can be synthesized from L-aspartic acid by either utilizing asparagine synthetase B with L-glutamine or ammonia. Both reactions are driven by ATP however the reaction with ammonia utilizes both asparagine synthetase B and aspartate-ammonia ligase.